Pathway: Biosynthesis of amino acids - Natrinema pallidum
KEGG pathway npl01230
Organism: Natrinema pallidum (Prokaryotes > Archaea > Methanobacteriota > Natrinema)
Genes are placed on KEGG's reference pathway by orthology. The organism may not use every step.
Class: Pathway map

This map presents a modular architecture of the biosynthesis pathways of twenty amino acids, which may be viewed as consisting of the core part and its extensions. The core part is the KEGG module for conversion of three-carbon compounds from glyceraldehyde-3P to pyruvate, together with the pathways around serine and glycine. This KEGG module is the most conserved one in the KEGG MODULE database and is found in almost all the completely sequenced genomes. The extensions are the pathways containing the reaction modules RM001, RM033, RM032, and RM002 for biosynthesis of branched-chain amino acids (left) and basic amino acids (bottom), and the pathways for biosynthesis of histidine and aromatic amino acids (top right). It is interesting to note that the so-called essential amino acids that cannot be synthesized in human and other organisms generally appear in these extensions. Furthermore, the bottom extension of basic amino acids appears to be most divergent containing multiple pathways for lysine biosynthesis and multiple gene sets for arginine biosynthesis.

Valine/isoleucine biosynthesis, pyruvate => valine / 2-oxobutanoate => isoleucine (module M00019, complete in this genome):
1) Pyruvate => (S)-2-Acetolactate. (S)-2-Acetolactate + CO2 <=> 2 Pyruvate (R00226, EC 2.2.1.6). Catalysed by acetolactate synthase I/II/III large subunit: ilvB (FGF80_05745), FGF80_17460; acetolactate synthase I/III small subunit: ilvN (FGF80_05750).
2) (S)-2-Acetolactate <=> 3-Hydroxy-3-methyl-2-oxobutanoic acid (R05071, EC 1.1.1.86). Catalysed by ketol-acid reductoisomerase: ilvC (FGF80_05755).
3) 3-Hydroxy-3-methyl-2-oxobutanoic acid => (R)-2,3-Dihydroxy-3-methylbutanoate. (R)-2,3-Dihydroxy-3-methylbutanoate + NADP+ <=> 3-Hydroxy-3-methyl-2-oxobutanoic acid + NADPH + H+ (R04440, EC 1.1.1.86). Catalysed by ketol-acid reductoisomerase: ilvC.
- Alternative to steps 2-3: (S)-2-Acetolactate => (R)-2,3-Dihydroxy-3-methylbutanoate. (R)-2,3-Dihydroxy-3-methylbutanoate + NADP+ <=> (S)-2-Acetolactate + NADPH + H+ (R04439, EC 1.1.1.86). Catalysed by ketol-acid reductoisomerase: ilvC.
4) (R)-2,3-Dihydroxy-3-methylbutanoate => 3-Methyl-2-oxobutanoic acid. (R)-2,3-Dihydroxy-3-methylbutanoate <=> 3-Methyl-2-oxobutanoic acid + H2O (R04441, EC 4.2.1.9). Catalysed by dihydroxy-acid dehydratase: ilvD (FGF80_03680).
5) 3-Methyl-2-oxobutanoic acid <=> L-Valine. L-Valine + 2-Oxoglutarate <=> 3-Methyl-2-oxobutanoic acid + L-Glutamate (R01214, EC 2.6.1.42). Catalysed by branched-chain amino acid aminotransferase: FGF80_08505, FGF80_14495.
6) New starting compound: 2-Oxobutanoate => (S)-2-Aceto-2-hydroxybutanoate. Pyruvate + 2-Oxobutanoate <=> (S)-2-Aceto-2-hydroxybutanoate + CO2 (R08648, EC 2.2.1.6). Catalysed by acetolactate synthase I/II/III large subunit: ilvB, FGF80_17460; acetolactate synthase I/III small subunit: ilvN.
7) (S)-2-Aceto-2-hydroxybutanoate <=> (R)-3-Hydroxy-3-methyl-2-oxopentanoate (R05069, EC 1.1.1.86). Catalysed by ketol-acid reductoisomerase: ilvC.
8) (R)-3-Hydroxy-3-methyl-2-oxopentanoate => (R)-2,3-Dihydroxy-3-methylpentanoate. (R)-2,3-Dihydroxy-3-methylpentanoate + NADP+ <=> (R)-3-Hydroxy-3-methyl-2-oxopentanoate + NADPH + H+ (R05068, EC 1.1.1.86). Catalysed by ketol-acid reductoisomerase: ilvC.
9) (R)-2,3-Dihydroxy-3-methylpentanoate => (S)-3-Methyl-2-oxopentanoic acid. (R)-2,3-Dihydroxy-3-methylpentanoate <=> (S)-3-Methyl-2-oxopentanoic acid + H2O (R05070, EC 4.2.1.9). Catalysed by dihydroxy-acid dehydratase: ilvD.
10) (S)-3-Methyl-2-oxopentanoic acid <=> L-Isoleucine. L-Isoleucine + 2-Oxoglutarate <=> (S)-3-Methyl-2-oxopentanoic acid + L-Glutamate (R02199, EC 2.6.1.42). Catalysed by branched-chain amino acid aminotransferase: FGF80_08505, FGF80_14495.

Glycolysis, core module involving three-carbon compounds (module M00002, complete in this genome):
1) Glycerone phosphate <=> D-Glyceraldehyde 3-phosphate. D-Glyceraldehyde 3-phosphate <=> Glycerone phosphate (R01015, EC 5.3.1.1). Catalysed by triosephosphate isomerase (TIM): tpiA (FGF80_01770).
2) D-Glyceraldehyde 3-phosphate <=> 3-Phospho-D-glyceroyl phosphate. D-Glyceraldehyde 3-phosphate + Orthophosphate + NAD+ <=> 3-Phospho-D-glyceroyl phosphate + NADH + H+ (R01061, EC 1.2.1.59). Catalysed by glyceraldehyde-3-phosphate dehydrogenase (NAD(P)+) (phosphorylating): FGF80_16250. Alternatively: D-Glyceraldehyde 3-phosphate + Orthophosphate + NADP+ <=> 3-Phospho-D-glyceroyl phosphate + NADPH + H+ (R01063, EC 1.2.1.59). Catalysed by glyceraldehyde-3-phosphate dehydrogenase (NAD(P)+) (phosphorylating): FGF80_16250.
3) 3-Phospho-D-glyceroyl phosphate <=> 3-Phospho-D-glycerate. ATP + 3-Phospho-D-glycerate <=> ADP + 3-Phospho-D-glyceroyl phosphate (R01512, EC 2.7.2.3). Catalysed by phosphoglycerate kinase: pgk (FGF80_10990).
4) 3-Phospho-D-glycerate <=> 2-Phospho-D-glycerate. 2-Phospho-D-glycerate <=> 3-Phospho-D-glycerate (R01518, EC 5.4.2.12). Catalysed by 2,3-bisphosphoglycerate-independent phosphoglycerate mutase: FGF80_14000.
5) 2-Phospho-D-glycerate <=> Phosphoenolpyruvate. 2-Phospho-D-glycerate <=> Phosphoenolpyruvate + H2O (R00658, EC 4.2.1.11). Catalysed by enolase 1/2/3: FGF80_03225.
6) Phosphoenolpyruvate => Pyruvate. ATP + Pyruvate <=> ADP + Phosphoenolpyruvate (R00200, EC 2.7.1.40). Catalysed by pyruvate kinase: pyk (FGF80_15130).

Tryptophan biosynthesis, chorismate => tryptophan (module M00023, complete in this genome):
1) Chorismate => Anthranilate. Chorismate + Ammonia <=> Anthranilate + Pyruvate + H2O (R00985, EC 4.1.3.27). Catalysed by anthranilate synthase component I: trpE (FGF80_05100), pabB (FGF80_14520); anthranilate synthase component II: FGF80_05105, FGF80_14515. Alternatively: Chorismate + L-Glutamine <=> Anthranilate + Pyruvate + L-Glutamate (R00986, EC 4.1.3.27). Catalysed by anthranilate synthase component I: trpE, pabB; anthranilate synthase component II: FGF80_05105, FGF80_14515.
2) Anthranilate => N-(5-Phospho-D-ribosyl)anthranilate. N-(5-Phospho-D-ribosyl)anthranilate + Diphosphate <=> Anthranilate + 5-Phospho-alpha-D-ribose 1-diphosphate (R01073, EC 2.4.2.18). Catalysed by anthranilate phosphoribosyltransferase: trpD (FGF80_05090), FGF80_15915.
3) N-(5-Phospho-D-ribosyl)anthranilate <=> 1-(2-Carboxyphenylamino)-1-deoxy-D-ribulose 5-phosphate (R03509, EC 5.3.1.24). Catalysed by phosphoribosylanthranilate isomerase: FGF80_05095.
4) 1-(2-Carboxyphenylamino)-1-deoxy-D-ribulose 5-phosphate => Indoleglycerol phosphate. 1-(2-Carboxyphenylamino)-1-deoxy-D-ribulose 5-phosphate <=> Indoleglycerol phosphate + CO2 + H2O (R03508, EC 4.1.1.48). Catalysed by indole-3-glycerol phosphate synthase: FGF80_14875.
5) Indoleglycerol phosphate => L-Tryptophan. L-Serine + Indoleglycerol phosphate <=> L-Tryptophan + D-Glyceraldehyde 3-phosphate + H2O (R02722, EC 4.2.1.20). Catalysed by tryptophan synthase alpha chain: FGF80_14885; tryptophan synthase beta chain: trpB (FGF80_08125), trpB (FGF80_14880).

Threonine biosynthesis, aspartate => homoserine => threonine (module M00018, complete in this genome):
1) L-Aspartate => 4-Phospho-L-aspartate. ATP + L-Aspartate <=> ADP + 4-Phospho-L-aspartate (R00480, EC 2.7.2.4). Catalysed by aspartate kinase: FGF80_00030.
2) 4-Phospho-L-aspartate => L-Aspartate 4-semialdehyde. L-Aspartate 4-semialdehyde + Orthophosphate + NADP+ <=> 4-Phospho-L-aspartate + NADPH + H+ (R02291, EC 1.2.1.11). Catalysed by aspartate-semialdehyde dehydrogenase: asd (FGF80_01690).
3) L-Aspartate 4-semialdehyde => L-Homoserine. L-Homoserine + NAD+ <=> L-Aspartate 4-semialdehyde + NADH + H+ (R01773, EC 1.1.1.3). Catalysed by homoserine dehydrogenase: FGF80_07350. Alternatively: L-Homoserine + NADP+ <=> L-Aspartate 4-semialdehyde + NADPH + H+ (R01775, EC 1.1.1.3). Catalysed by homoserine dehydrogenase: FGF80_07350.
4) L-Homoserine => O-Phospho-L-homoserine. ATP + L-Homoserine <=> ADP + O-Phospho-L-homoserine (R01771, EC 2.7.1.39). Catalysed by homoserine kinase: FGF80_07640.
5) O-Phospho-L-homoserine => L-Threonine. O-Phospho-L-homoserine + H2O <=> L-Threonine + Orthophosphate (R01466, EC 4.2.3.1). Catalysed by threonine synthase: FGF80_05975, FGF80_06830, FGF80_16395.

Ornithine biosynthesis, mediated by LysW, glutamate => ornithine (module M00763, complete in this genome):
1) L-Glutamate => LysW-L-glutamate. L-Glutamate + alpha-Aminoadipate carrier protein LysW + ATP <=> LysW-L-glutamate + ADP + Orthophosphate (R10929, EC 6.3.2.60). Catalysed by glutamate---[amino group carrier protein] ligase: lysX (FGF80_16430).
2) LysW-L-glutamate => LysW-L-glutamyl 5-phosphate. LysW-L-glutamate + ATP <=> LysW-L-glutamyl 5-phosphate + ADP (R10930, EC 2.7.2.19). Catalysed by [amino group carrier protein]-L-2-aminoadipate/L-glutamate 6-kinase: FGF80_16420.
3) LysW-L-glutamyl 5-phosphate => LysW-L-glutamate 5-semialdehyde. LysW-L-glutamyl 5-phosphate + NADPH + H+ <=> LysW-L-glutamate 5-semialdehyde + NADP+ + Orthophosphate (R10931, EC 1.2.1.106). Catalysed by [amino group carrier protein]-6-phospho-L-2-aminoadipate/5-phospho-L-glutamate reductase: FGF80_16425.
4) LysW-L-glutamate 5-semialdehyde => LysW-L-ornithine. LysW-L-glutamate 5-semialdehyde + L-Glutamate <=> LysW-L-ornithine + 2-Oxoglutarate (R10932, EC 2.6.1.-). Catalysed by [amino-group carrier protein]-gamma-(L-lysyl/L-ornithyl)-L-glutamate aminotransferase: FGF80_16415.
5) LysW-L-ornithine => L-Ornithine. LysW-L-ornithine + H2O <=> L-Ornithine + alpha-Aminoadipate carrier protein LysW (R10933, EC 3.5.1.132). Catalysed by [amino group carrier protein]-lysine/ornithine hydrolase: FGF80_16410.

Isoleucine biosynthesis, pyruvate => 2-oxobutanoate (module M00535, complete in this genome):
1) Pyruvate => (R)-2-Methylmalate. Acetyl-CoA + Pyruvate + H2O <=> (R)-2-Methylmalate + CoA (R07399, EC 2.3.3.21). Catalysed by (R)-citramalate synthase: FGF80_03810.
2) (R)-2-Methylmalate => 2-Methylmaleate. (R)-2-Methylmalate <=> 2-Methylmaleate + H2O (R03896, EC 4.2.1.35). Catalysed by 3-isopropylmalate/(R)-2-methylmalate dehydratase large subunit: leuC (FGF80_05765); 3-isopropylmalate/(R)-2-methylmalate dehydratase small subunit: leuD (FGF80_05770).
3) 2-Methylmaleate => D-erythro-3-Methylmalate. 2-Methylmaleate + H2O <=> D-erythro-3-Methylmalate (R03898, EC 4.2.1.35). Catalysed by 3-isopropylmalate/(R)-2-methylmalate dehydratase large subunit: leuC; 3-isopropylmalate/(R)-2-methylmalate dehydratase small subunit: leuD.
4) D-erythro-3-Methylmalate => 2-Oxobutanoate. 2-Oxobutanoate + CO2 + NADH + H+ <=> D-erythro-3-Methylmalate + NAD+ (R00994, EC 1.1.1.85). Catalysed by 3-isopropylmalate dehydrogenase: FGF80_05780.

Citrate cycle, first carbon oxidation, oxaloacetate => 2-oxoglutarate (module M00010, complete in this genome):
1) Oxaloacetate + Acetyl-CoA => Citrate. Citrate + CoA <=> Acetyl-CoA + H2O + Oxaloacetate (R00351, EC 2.3.3.1). Catalysed by citrate synthase: FGF80_06945.
2) Citrate => Isocitrate. Citrate <=> cis-Aconitate + H2O (R01325, EC 4.2.1.3). Catalysed by aconitate hydratase: FGF80_07980. Then: Isocitrate <=> cis-Aconitate + H2O (R01900, EC 4.2.1.3). Catalysed by aconitate hydratase: FGF80_07980. Alternatively: Citrate <=> Isocitrate (R01324, EC 4.2.1.3). Catalysed by aconitate hydratase: FGF80_07980.
3) Isocitrate => 2-Oxoglutarate. Isocitrate + NADP+ <=> Oxalosuccinate + NADPH + H+ (R01899, EC 1.1.1.42). Catalysed by isocitrate dehydrogenase: icd (FGF80_15180). Then: Oxalosuccinate <=> 2-Oxoglutarate + CO2 (R00268, EC 1.1.1.42). Catalysed by isocitrate dehydrogenase: icd. Alternatively: Isocitrate + NADP+ <=> 2-Oxoglutarate + CO2 + NADPH + H+ (R00267, EC 1.1.1.42). Catalysed by isocitrate dehydrogenase: icd.

Proline biosynthesis, glutamate => proline (module M00015, complete in this genome):
1) L-Glutamate => L-Glutamyl 5-phosphate. ATP + L-Glutamate <=> ADP + L-Glutamyl 5-phosphate (R00239, EC 2.7.2.11). Catalysed by glutamate 5-kinase: proB (FGF80_06380).
2) L-Glutamyl 5-phosphate => L-Glutamate 5-semialdehyde. L-Glutamate 5-semialdehyde + Orthophosphate + NADP+ <=> L-Glutamyl 5-phosphate + NADPH + H+ (R03313, EC 1.2.1.41). Catalysed by glutamate-5-semialdehyde dehydrogenase: FGF80_06375.
3) L-Glutamate 5-semialdehyde => (S)-1-Pyrroline-5-carboxylate. L-Glutamate 5-semialdehyde <=> (S)-1-Pyrroline-5-carboxylate + H2O (R03314). Non-enzymatic.
4) (S)-1-Pyrroline-5-carboxylate => L-Proline. L-Proline + NADP+ <=> (S)-1-Pyrroline-5-carboxylate + NADPH + H+ (R01251, EC 1.5.1.2). Catalysed by pyrroline-5-carboxylate reductase: proC (FGF80_06385).

Arginine biosynthesis, ornithine => arginine (module M00844, complete in this genome):
1) Carbamoyl phosphate + L-Ornithine => L-Citrulline. Carbamoyl phosphate + L-Ornithine <=> Orthophosphate + L-Citrulline (R01398, EC 2.1.3.3). Catalysed by ornithine carbamoyltransferase: argF (FGF80_16405).
2) L-Citrulline + L-Aspartate => N-(L-Arginino)succinate. ATP + L-Citrulline + L-Aspartate <=> AMP + Diphosphate + N-(L-Arginino)succinate (R01954, EC 6.3.4.5). Catalysed by argininosuccinate synthase: FGF80_16445.
3) N-(L-Arginino)succinate => L-Arginine + Fumarate. N-(L-Arginino)succinate <=> Fumarate + L-Arginine (R01086, EC 4.3.2.1). Catalysed by argininosuccinate lyase: argH (FGF80_16440).

Cysteine biosynthesis, serine => cysteine (module M00021, complete in this genome):
1) L-Serine => O-Acetyl-L-serine. L-Serine + Acetyl-CoA <=> O-Acetyl-L-serine + CoA (R00586, EC 2.3.1.30). Catalysed by serine O-acetyltransferase: cysE (FGF80_17260).
2) O-Acetyl-L-serine + Hydrogen sulfide => L-Cysteine. O-Acetyl-L-serine + Hydrogen sulfide <=> L-Cysteine + Acetate (R00897, EC 2.5.1.47). Catalysed by cysteine synthase: FGF80_11495.

Lysine biosynthesis, succinyl-DAP pathway, aspartate => lysine (module M00016, partly present):
1) L-Aspartate => 4-Phospho-L-aspartate. Reaction R00480 (FGF80_00030), as in step 1 of module M00018.
2) 4-Phospho-L-aspartate => L-Aspartate 4-semialdehyde. Reaction R02291 (asd), as in step 2 of module M00018.
3) L-Aspartate 4-semialdehyde => (2S,4S)-4-Hydroxy-2,3,4,5-tetrahydrodipicolinate. L-Aspartate 4-semialdehyde + Pyruvate <=> (2S,4S)-4-Hydroxy-2,3,4,5-tetrahydrodipicolinate + H2O (R10147, EC 4.3.3.7). Catalysed by 4-hydroxy-tetrahydrodipicolinate synthase: FGF80_14655.
4) (2S,4S)-4-Hydroxy-2,3,4,5-tetrahydrodipicolinate => 2,3,4,5-Tetrahydrodipicolinate. 2,3,4,5-Tetrahydrodipicolinate + NAD+ + H2O <=> (2S,4S)-4-Hydroxy-2,3,4,5-tetrahydrodipicolinate + NADH + H+ (R04198, EC 1.17.1.8). Catalysed by 4-hydroxy-tetrahydrodipicolinate reductase: dapB (FGF80_14660). Alternatively: 2,3,4,5-Tetrahydrodipicolinate + NADP+ + H2O <=> (2S,4S)-4-Hydroxy-2,3,4,5-tetrahydrodipicolinate + NADPH + H+ (R04199, EC 1.17.1.8). Catalysed by 4-hydroxy-tetrahydrodipicolinate reductase: dapB.
5) 2,3,4,5-Tetrahydrodipicolinate => N-Succinyl-2-L-amino-6-oxoheptanedioate. Succinyl-CoA + 2,3,4,5-Tetrahydrodipicolinate + H2O <=> CoA + N-Succinyl-2-L-amino-6-oxoheptanedioate (R04365, EC 2.3.1.117). Catalysed by 2,3,4,5-tetrahydropyridine-2,6-dicarboxylate N-succinyltransferase: FGF80_14665.
6) N-Succinyl-2-L-amino-6-oxoheptanedioate => N-Succinyl-LL-2,6-diaminoheptanedioate. Reaction R04475. No gene is listed for this step.
7) N-Succinyl-LL-2,6-diaminoheptanedioate => LL-2,6-Diaminoheptanedioate. N-Succinyl-LL-2,6-diaminoheptanedioate + H2O <=> Succinate + LL-2,6-Diaminoheptanedioate (R02734, EC 3.5.1.18). Catalysed by succinyl-diaminopimelate desuccinylase: FGF80_14685.
8) LL-2,6-Diaminoheptanedioate <=> meso-2,6-Diaminoheptanedioate (R02735, EC 5.1.1.7). Catalysed by diaminopimelate epimerase: dapF (FGF80_14680).
9) meso-2,6-Diaminoheptanedioate => L-Lysine. meso-2,6-Diaminoheptanedioate <=> L-Lysine + CO2 (R00451, EC 4.1.1.20). Catalysed by diaminopimelate decarboxylase: lysA (FGF80_14675).

Histidine biosynthesis, PRPP => histidine (module M00026, partly present):
1) 5-Phospho-alpha-D-ribose 1-diphosphate => 1-(5-Phospho-D-ribosyl)-ATP. 1-(5-Phospho-D-ribosyl)-ATP + Diphosphate <=> ATP + 5-Phospho-alpha-D-ribose 1-diphosphate (R01071, EC 2.4.2.17). Catalysed by ATP phosphoribosyltransferase: FGF80_00530.
2) 1-(5-Phospho-D-ribosyl)-ATP => Phosphoribosyl-AMP. 1-(5-Phospho-D-ribosyl)-ATP + H2O <=> Phosphoribosyl-AMP + Diphosphate (R04035, EC 3.6.1.31). Catalysed by phosphoribosyl-ATP pyrophosphohydrolase: hisE (FGF80_09460).
3) Phosphoribosyl-AMP => 5-(5-Phospho-D-ribosylaminoformimino)-1-(5-phosphoribosyl)-imidazole-4-carboxamide. Phosphoribosyl-AMP + H2O <=> 5-(5-Phospho-D-ribosylaminoformimino)-1-(5-phosphoribosyl)-imidazole-4-carboxamide (R04037, EC 3.5.4.19). Catalysed by phosphoribosyl-AMP cyclohydrolase: hisI (FGF80_00410).
4) 5-(5-Phospho-D-ribosylaminoformimino)-1-(5-phosphoribosyl)-imidazole-4-carboxamide <=> N-(5'-Phospho-D-1'-ribulosylformimino)-5-amino-1-(5''-phospho-D-ribosyl)-4-imidazolecarboxamide (R04640, EC 5.3.1.16). Catalysed by phosphoribosylformimino-5-aminoimidazole carboxamide ribotide isomerase: FGF80_00295.
5) N-(5'-Phospho-D-1'-ribulosylformimino)-5-amino-1-(5''-phospho-D-ribosyl)-4-imidazolecarboxamide => D-erythro-1-(Imidazol-4-yl)glycerol 3-phosphate. N-(5'-Phospho-D-1'-ribulosylformimino)-5-amino-1-(5''-phospho-D-ribosyl)-4-imidazolecarboxamide + L-Glutamine <=> D-erythro-1-(Imidazol-4-yl)glycerol 3-phosphate + 1-(5'-Phosphoribosyl)-5-amino-4-imidazolecarboxamide + L-Glutamate (R04558, EC 4.3.2.10). Catalysed by imidazole glycerol-phosphate synthase subunit HisF: hisF (FGF80_10340); imidazole glycerol-phosphate synthase subunit HisH: hisH (FGF80_08575).
6) D-erythro-1-(Imidazol-4-yl)glycerol 3-phosphate => 3-(Imidazol-4-yl)-2-oxopropyl phosphate. D-erythro-1-(Imidazol-4-yl)glycerol 3-phosphate <=> 3-(Imidazol-4-yl)-2-oxopropyl phosphate + H2O (R03457, EC 4.2.1.19). Catalysed by imidazoleglycerol-phosphate dehydratase: hisB (FGF80_00285).
7) 3-(Imidazol-4-yl)-2-oxopropyl phosphate => L-Histidinol phosphate. L-Histidinol phosphate + 2-Oxoglutarate <=> 3-(Imidazol-4-yl)-2-oxopropyl phosphate + L-Glutamate (R03243, EC 2.6.1.9). Catalysed by histidinol-phosphate aminotransferase: FGF80_01750.
8) L-Histidinol phosphate => L-Histidinol. Reaction R03013. No gene is listed for this step.
9) L-Histidinol => L-Histidinal. L-Histidinol + NAD+ <=> L-Histidinal + NADH + H+ (R03012, EC 1.1.1.23). Catalysed by histidinol dehydrogenase: hisD (FGF80_09715).
10) L-Histidinal => L-Histidine. L-Histidinal + H2O + NAD+ <=> L-Histidine + NADH + H+ (R01163, EC 1.1.1.23). Catalysed by histidinol dehydrogenase: hisD.

Methionine biosynthesis, aspartate => homoserine => methionine (module M00017, partly present):
1) L-Aspartate => 4-Phospho-L-aspartate. Reaction R00480 (FGF80_00030), as in step 1 of module M00018.
2) 4-Phospho-L-aspartate => L-Aspartate 4-semialdehyde. Reaction R02291 (asd), as in step 2 of module M00018.
3) L-Aspartate 4-semialdehyde => L-Homoserine. Reaction R01773 (FGF80_07350), as in step 3 of module M00018. Alternatively: Reaction R01775 (FGF80_07350), as in step 3 of module M00018.
4) L-Homoserine => O-Succinyl-L-homoserine. Succinyl-CoA + L-Homoserine <=> CoA + O-Succinyl-L-homoserine (R01777, EC 2.3.1.46). Catalysed by homoserine O-acetyltransferase/O-succinyltransferase: metX (FGF80_00450).
5) O-Succinyl-L-homoserine => L-Cystathionine. Reaction R03260. No gene is listed for this step.
6) From the product of step 3: L-Homoserine => O-Phospho-L-homoserine. Reaction R01771 (FGF80_07640), as in step 4 of module M00018.
7) O-Phospho-L-homoserine => L-Cystathionine. Reaction R13363. No gene is listed for this step.
8) L-Cystathionine => L-Homocysteine. Reaction R01286. No gene is listed for this step.
9) L-Homocysteine => L-Methionine. 5-Methyltetrahydropteroyltri-L-glutamate + L-Homocysteine <=> Tetrahydropteroyltri-L-glutamate + L-Methionine (R04405, EC 2.1.1.14). Catalysed by 5-methyltetrahydropteroyltriglutamate--homocysteine methyltransferase: FGF80_03415, FGF80_03420.

Shikimate pathway, phosphoenolpyruvate + erythrose-4P => chorismate (module M00022, partly present):
1) Phosphoenolpyruvate + D-Erythrose 4-phosphate => 2-Dehydro-3-deoxy-D-arabino-heptonate 7-phosphate. Reaction R01826. No gene is listed for this step.
2) 2-Dehydro-3-deoxy-D-arabino-heptonate 7-phosphate => 3-Dehydroquinate. Reaction R03083. No gene is listed for this step.
3) 3-Dehydroquinate => 3-Dehydroshikimate. 3-Dehydroquinate <=> 3-Dehydroshikimate + H2O (R03084, EC 4.2.1.10). Catalysed by 3-dehydroquinate dehydratase I: FGF80_14930.
4) 3-Dehydroshikimate => Shikimate. Shikimate + NADP+ <=> 3-Dehydroshikimate + NADPH + H+ (R02413, EC 1.1.1.25). Catalysed by shikimate dehydrogenase: FGF80_14530.
5) Shikimate => Shikimate 3-phosphate. ATP + Shikimate <=> ADP + Shikimate 3-phosphate (R02412, EC 2.7.1.71). Catalysed by shikimate kinase: FGF80_04980.
6) Shikimate 3-phosphate => 5-O-(1-Carboxyvinyl)-3-phosphoshikimate. Phosphoenolpyruvate + Shikimate 3-phosphate <=> Orthophosphate + 5-O-(1-Carboxyvinyl)-3-phosphoshikimate (R03460, EC 2.5.1.19). Catalysed by 3-phosphoshikimate 1-carboxyvinyltransferase: aroA (FGF80_12740).
7) 5-O-(1-Carboxyvinyl)-3-phosphoshikimate => Chorismate. 5-O-(1-Carboxyvinyl)-3-phosphoshikimate <=> Chorismate + Orthophosphate (R01714, EC 4.2.3.5). Catalysed by chorismate synthase: aroC (FGF80_12760).

Lysine biosynthesis, mediated by LysW, 2-aminoadipate => lysine (module M00031, partly present):
1) L-2-Aminoadipate => LysW-gamma-L-alpha-aminoadipate. Reaction R09775. No gene is listed for this step.
2) LysW-gamma-L-alpha-aminoadipate => LysW-gamma-L-alpha-aminoadipyl 6-phosphate. LysW-gamma-L-alpha-aminoadipate + ATP <=> LysW-gamma-L-alpha-aminoadipyl 6-phosphate + ADP (R09776, EC 2.7.2.17). Catalysed by [amino group carrier protein]-L-2-aminoadipate/L-glutamate 6-kinase: FGF80_16420.
3) LysW-gamma-L-alpha-aminoadipyl 6-phosphate => LysW-gamma-L-alpha-aminoadipate 6-semialdehyde. LysW-gamma-L-alpha-aminoadipyl 6-phosphate + NADPH + H+ <=> LysW-gamma-L-alpha-aminoadipate 6-semialdehyde + NADP+ + Orthophosphate (R09777, EC 1.2.1.103). Catalysed by [amino group carrier protein]-6-phospho-L-2-aminoadipate/5-phospho-L-glutamate reductase: FGF80_16425.
4) LysW-gamma-L-alpha-aminoadipate 6-semialdehyde => LysW-gamma-L-lysine. LysW-gamma-L-alpha-aminoadipate 6-semialdehyde + L-Glutamate <=> LysW-gamma-L-lysine + 2-Oxoglutarate (R09778, EC 2.6.1.118). Catalysed by [amino-group carrier protein]-gamma-(L-lysyl/L-ornithyl)-L-glutamate aminotransferase: FGF80_16415.
5) LysW-gamma-L-lysine => L-Lysine. LysW-gamma-L-lysine + H2O <=> L-Lysine + alpha-Aminoadipate carrier protein LysW (R09779, EC 3.5.1.130). Catalysed by [amino group carrier protein]-lysine/ornithine hydrolase: FGF80_16410.

Phenylalanine biosynthesis, chorismate => phenylpyruvate => phenylalanine (module M00024, partly present):
1) Chorismate <=> Prephenate (R01715, EC 5.4.99.5). Catalysed by chorismate mutase: FGF80_04975.
2) Prephenate => Phenylpyruvate. Prephenate <=> Phenylpyruvate + H2O + CO2 (R01373, EC 4.2.1.51). Catalysed by prephenate dehydratase: pheA (FGF80_01345).
3) Phenylpyruvate => L-Phenylalanine. L-Phenylalanine + 2-Oxoglutarate <=> Phenylpyruvate + L-Glutamate (R00694, EC 2.6.1.1, 2.6.1.9). Catalysed by aspartate aminotransferase: FGF80_03580, FGF80_03965, FGF80_13325; histidinol-phosphate aminotransferase: FGF80_01750.

Tyrosine biosynthesis, chorismate => HPP => tyrosine (module M00025, partly present):
1) Chorismate => Prephenate. Reaction R01715 (FGF80_04975), as in step 1 of module M00024.
2) Prephenate => 3-(4-Hydroxyphenyl)pyruvate. Prephenate + NAD+ <=> 3-(4-Hydroxyphenyl)pyruvate + CO2 + NADH + H+ (R01728, EC 1.3.1.12). Catalysed by prephenate dehydrogenase: FGF80_14425.
3) 3-(4-Hydroxyphenyl)pyruvate => L-Tyrosine. L-Tyrosine + 2-Oxoglutarate <=> 3-(4-Hydroxyphenyl)pyruvate + L-Glutamate (R00734, EC 2.6.1.1, 2.6.1.9). Catalysed by aspartate aminotransferase: FGF80_03580, FGF80_03965, FGF80_13325; histidinol-phosphate aminotransferase: FGF80_01750.

Serine biosynthesis, glycerate-3P => serine (module M00020, partly present):
1) 3-Phospho-D-glycerate <=> 3-Phosphonooxypyruvate. 3-Phospho-D-glycerate + NAD+ <=> 3-Phosphonooxypyruvate + NADH + H+ (R01513, EC 1.1.1.95). Catalysed by D-3-phosphoglycerate dehydrogenase / 2-oxoglutarate reductase: FGF80_00420.
2) 3-Phosphonooxypyruvate <=> O-Phospho-L-serine. Reaction R04173. No gene is listed for this step.
3) O-Phospho-L-serine => L-Serine. O-Phospho-L-serine + H2O <=> L-Serine + Orthophosphate (R00582, EC 3.1.3.3). Catalysed by phosphoserine phosphatase: serB (FGF80_00440).

Further reactions:
- N-Acetyl-L-citrulline => L-Citrulline. N-Acetyl-L-citrulline + H2O <=> Acetate + L-Citrulline (R09107, EC 3.5.1.16). Catalysed by acetylornithine deacetylase: FGF80_05440.
- L-Threonine => 2-Oxobutanoate. L-Threonine <=> 2-Oxobutanoate + Ammonia (R00996, EC 4.3.1.19). Catalysed by threonine dehydratase: FGF80_06940.
- L-Methionine => S-Adenosyl-L-methionine. Orthophosphate + Diphosphate + S-Adenosyl-L-methionine <=> ATP + L-Methionine + H2O (R00177, EC 2.5.1.6). Catalysed by S-adenosylmethionine synthetase: FGF80_11525.
- L-Cystathionine => L-Cysteine. L-Cystathionine + H2O <=> L-Cysteine + Ammonia + 2-Oxobutanoate (R01001, EC 4.4.1.1). Catalysed by cystathionine gamma-lyase: FGF80_03375.
- N-Acetylornithine => L-Ornithine. N-Acetylornithine + H2O <=> Acetate + L-Ornithine (R00669, EC 3.5.1.16). Catalysed by acetylornithine deacetylase: FGF80_05440.
- L-Arginine => L-Ornithine + Urea. L-Arginine + H2O <=> L-Ornithine + Urea (R00551, EC 3.5.3.1). Catalysed by arginase: rocF (FGF80_02460), rocF (FGF80_17480).
- D-Ribulose 5-phosphate <=> D-Ribose 5-phosphate. D-Ribose 5-phosphate <=> D-Ribulose 5-phosphate (R01056, EC 5.3.1.6). Catalysed by ribose 5-phosphate isomerase A: rpiA (FGF80_17310).
- D-Fructose 1,6-bisphosphate <=> D-Glyceraldehyde 3-phosphate. D-Fructose 1,6-bisphosphate <=> Glycerone phosphate + D-Glyceraldehyde 3-phosphate (R01068, EC 4.1.2.13). Catalysed by fructose-bisphosphate aldolase, class I: FGF80_12975; fructose-bisphosphate aldolase / 2-amino-3,7-dideoxy-D-threo-hept-6-ulosonate synthase: FGF80_14890.
- L-Arogenate => L-Phenylalanine. L-Arogenate <=> L-Phenylalanine + H2O + CO2 (R00691, EC 4.2.1.51). Catalysed by prephenate dehydratase: pheA.
- D-Ribose 5-phosphate => 5-Phospho-alpha-D-ribose 1-diphosphate. ATP + D-Ribose 5-phosphate <=> AMP + 5-Phospho-alpha-D-ribose 1-diphosphate (R01049, EC 2.7.6.1). Catalysed by ribose-phosphate pyrophosphokinase: FGF80_00380.
- L-Aspartate 4-semialdehyde => L-2,4-Diaminobutanoate. L-Glutamate + L-Aspartate 4-semialdehyde <=> 2-Oxoglutarate + L-2,4-Diaminobutanoate (R06977, EC 2.6.1.76). Catalysed by diaminobutyrate-2-oxoglutarate transaminase: FGF80_16875.
- 3-Methyl-2-oxobutanoic acid => alpha-Isopropylmalate. alpha-Isopropylmalate + CoA <=> Acetyl-CoA + 3-Methyl-2-oxobutanoic acid + H2O (R01213, EC 2.3.3.13). Catalysed by 2-isopropylmalate synthase: FGF80_05740.
- alpha-Isopropylmalate => (2R,3S)-3-Isopropylmalate. (2R,3S)-3-Isopropylmalate <=> alpha-Isopropylmalate (R10170, EC 4.2.1.33). Catalysed by 3-isopropylmalate/(R)-2-methylmalate dehydratase large subunit: leuC; 3-isopropylmalate/(R)-2-methylmalate dehydratase small subunit: leuD.
- (2R,3S)-3-Isopropylmalate => 4-Methyl-2-oxopentanoate. (2R,3S)-3-Isopropylmalate + NAD+ <=> 4-Methyl-2-oxopentanoate + CO2 + NADH + H+ (R10052, EC 1.1.1.85). Catalysed by 3-isopropylmalate dehydrogenase: FGF80_05780.
- L-Aspartate <=> Oxaloacetate. L-Aspartate + 2-Oxoglutarate <=> Oxaloacetate + L-Glutamate (R00355, EC 2.6.1.1). Catalysed by aspartate aminotransferase: FGF80_03580, FGF80_03965, FGF80_13325.
- L-Aspartate => L-Asparagine. ATP + L-Aspartate + L-Glutamine + H2O <=> AMP + Diphosphate + L-Asparagine + L-Glutamate (R00578, EC 6.3.5.4). Catalysed by asparagine synthase (glutamine-hydrolysing): FGF80_10625.
- L-Glutamate => L-Glutamine. ATP + L-Glutamate + Ammonia <=> ADP + Orthophosphate + L-Glutamine (R00253, EC 6.3.1.2). Catalysed by glutamine synthetase: glnA (FGF80_05400), glnA (FGF80_09305).
- Glycine <=> L-Serine. 5,10-Methylenetetrahydrofolate + Glycine + H2O <=> Tetrahydrofolate + L-Serine (R00945, EC 2.1.2.1). Catalysed by glycine hydroxymethyltransferase: FGF80_11400.
- L-Serine => Pyruvate. L-Serine <=> Pyruvate + Ammonia (R00220, EC 4.3.1.19). Catalysed by threonine dehydratase: FGF80_06940.
- (S)-1-Pyrroline-5-carboxylate => L-Proline. L-Proline + NAD+ <=> (S)-1-Pyrroline-5-carboxylate + NADH + H+ (R01248, EC 1.5.1.2). Catalysed by pyrroline-5-carboxylate reductase: proC.
- O-Phospho-L-serine => L-Cysteine. O-Phospho-L-serine + Hydrogen sulfide <=> L-Cysteine + Orthophosphate (R07274, EC 2.5.1.47). Catalysed by cysteine synthase: FGF80_11495.
- L-Histidinol => L-Histidine. L-Histidinol + 2 NAD+ + H2O <=> L-Histidine + 2 NADH + 2 H+ (R01158, EC 1.1.1.23). Catalysed by histidinol dehydrogenase: hisD.
- L-Leucine <=> 4-Methyl-2-oxopentanoate. L-Leucine + 2-Oxoglutarate <=> 4-Methyl-2-oxopentanoate + L-Glutamate (R01090, EC 2.6.1.42). Catalysed by branched-chain amino acid aminotransferase: FGF80_08505, FGF80_14495.

Modules complete in this genome:
- Valine/isoleucine biosynthesis, pyruvate => valine / 2-oxobutanoate => isoleucine (M00019)
- Cysteine biosynthesis, serine => cysteine (M00021)
- Tryptophan biosynthesis, chorismate => tryptophan (M00023)
- Citrate cycle, first carbon oxidation, oxaloacetate => 2-oxoglutarate (M00010)
- Glycolysis, core module involving three-carbon compounds (M00002)
- PRPP biosynthesis, ribose-5P => PRPP (M00005)
- Proline biosynthesis, glutamate => proline (M00015)
- Threonine biosynthesis, aspartate => homoserine => threonine (M00018)
- Ornithine biosynthesis, mediated by LysW, glutamate => ornithine (M00763)
- Isoleucine biosynthesis, pyruvate => 2-oxobutanoate (M00535)
- Isoleucine biosynthesis, threonine => 2-oxobutanoate => isoleucine (M00570)
- Leucine biosynthesis, 2-oxoisovalerate => 2-oxoisocaproate (M00432)
- Arginine biosynthesis, ornithine => arginine (M00844)
